Lipopolysaccharide biosynthesis in Mitsuokella jalaludinii (metagenomic species pangenome msp_0359)
Subsystem of Gut microbiome atlas model msp_0359, a genome-scale metabolic model of Mitsuokella jalaludinii (metagenomic species pangenome msp_0359). It holds 15 reactions.
The model file names no subsystems; reactions are grouped by the subsystem or pathway that their identifiers have in BiGG, VMH, KEGG or MetaCyc, so a group may be only a fragment of its pathway.

1. 2-Dehydro-3-deoxy-D-octonate-8-phosphate, EC 2.5.1.55, 4.1.2.16
   H2O + Phosphoenolpyruvate + D-Arabinose5-phosphate -> Phosphate + H+ + 3-Deoxy-D-manno-octulosonate8-phosphate  (cytosol)

2. 3-Deoxy-D-manno-octulosonate-8-phosphate 8-phosphohydrolase, EC 3.1.3.45
   H2O + 3-Deoxy-D-manno-octulosonate8-phosphate -> Phosphate + H+ + KDO  (cytosol)

3. CTP:3-deoxy-D-manno-octulosonate cytidylyltransferase, EC 2.7.7.38
   CTP + KDO -> PPi + CMP-KDO  (cytosol)

4. 3-deoxy-D-manno-octulosonic acid transferase, EC 2.-.-.-
   CMP-KDO + Lipid IV(A) <-> CMP + KDO-lipid IV(A)  (cytosol)

5. 3-deoxy-D-manno-octulosonic acid transferase, EC 2.-.-.-
   CMP-KDO + KDO-lipid IV(A) <-> CMP + kdo2-lipid iva  (cytosol)

6. Endotoxin Synthesis (lauroyl transferase), EC 2.3.1.-
   kdo2-lipid iva + Dodecanoyl-ACP -> Lauroyl-KDO2-lipid IV(A) + ACP  (cytosol)

7. D-glycero-D-manno-hepose 1-phosphate adenyltransferase, EC 2.7.-.-, 2.7.7.-
   ATP + D-Glycero-D-manno-heptose1-phosphate <-> PPi + ADP-D-glycero-D-manno-heptose  (cytosol)

8. ADP-D-glycero-D-manno-heptose 6-epimerase, EC 5.1.3.20
   ADP-D-glycero-D-manno-heptose <-> ADP-L-glycero-D-manno-heptose  (cytosol)

9. sedoheptulose 7-phosphate isomerase, EC 5.-.-.-
   Sedoheptulose7-phosphate <-> D-Glycero-D-manno-heptose7-phosphate  (cytosol)

10. D-glycero-D-manno-heptose 7-phosphate kinase, EC 2.7.-.-, 2.7.1.-
   ATP + D-Glycero-D-manno-heptose7-phosphate -> ADP + D-Glycero-D-manno-heptose1-7-bisphosphate  (cytosol)

11. (R)-3-Hydroxytetradecanoly-[acyl-carrier-protein]:UDP-N-acetyl-, EC 2.3.1.129
   UDP-N-acetylglucosamine + HMA -> UDP-3-O-(beta-hydroxymyristoyl)-N-acetylglucosamine + ACP  (cytosol)

12. UDP-3-O-acetylglucosamine deacetylase, EC 3.5.1.-
   H2O + UDP-3-O-(beta-hydroxymyristoyl)-N-acetylglucosamine -> Acetate + UDP-3-O-(beta-hydroxymyristoyl)-D-glucosamine  (cytosol)

13. UDP-3-O-(3-hydroxymyristoyl)glucosamine acyltransferase, EC 2.3.1.-
   UDP-3-O-(beta-hydroxymyristoyl)-D-glucosamine + HMA -> H+ + UDP-2,3-bis(3-hydroxytetradecanoyl)glucosamine + ACP  (cytosol)

14. UDP-2,3-bis(3-hydroxytetradecanoyl)-beta-D-glucosamine:2,3-bis-(3-, EC 2.4.1.182
   UDP-2,3-bis(3-hydroxytetradecanoyl)glucosamine + Lipid X <-> UDP + Lipid A disaccharide  (cytosol)

15. ATP:2,3,2',3'-tetrakis(3-hydroxytetradecanoyl)-D-glucosaminyl-beta-, EC 2.7.1.130
   ATP + Lipid A disaccharide -> ADP + Lipid IV(A)  (cytosol)